Reactions with no subsystem in Anaerotruncus sp G3 2012
Subsystem of AGORA2 Anaerotruncus sp G3 2012, a genome-scale metabolic model of Anaerotruncus sp G3 2012, version 2.01. It holds 5 reactions and 3 genes.

1. ATP synthase (four protons for one ATP), EC 3.6.3.14
   ADP [cytosol] + 4 H+ [extracellular space] + phosphate [cytosol] → ATP [cytosol] + H2O [cytosol] + 3 H+ [cytosol]
   MetaNetX MNXR81785

2. Nitrate reductase (Ubiquinol-8), EC 1.7.99.4
   2 H+ [cytosol] + Nitrate [cytosol] + Ubiquinol-8 [cytosol] → H2O [cytosol] + 2 H+ [extracellular space] + Nitrite [cytosol] + Ubiquinone-8 [cytosol]
   Genes: unknown gene and C814_RS09325 and unknown genes
   MetaNetX MNXR55771

3. nitrite Reductase (NADH), EC 1.7.1.15
   5 H+ + 3 NADH + Nitrite → 2 H2O + 3 NAD+ + Ammonium  (cytosol)
   Genes: C814_RS18290 or C814_RS18285
   MetaNetX MNXR83471

4. Nitrite reductase (NADP), EC 1.7.1.4
   5 H+ + 3 NADPH + Nitrite → 2 H2O + 3 NADP+ + Ammonium  (cytosol)
   Genes: C814_RS18290 or C814_RS18285
   MetaNetX MNXR83472

5. bio1
   0.0030965 10-Formyltetrahydrofolate + 0.0030965 2-Demethylmenaquinone 8 + 0.0030965 5-Methyltetrahydrofolate + 0.0030965 acyl carrier protein + 0.025011 Peptidoglycan polymer (n subunits) + 0.0030965 Adenosylcobalamin + 0.42793 L-alanine + 0.0030965 S-Adenosyl-L-methionine + 0.2467 L-arginine + 0.20083 L-asparagine + 0.20083 L-aspartate + 40.1102 ATP + 0.0030965 calcium(2+) + 0.0030965 Chloride + 0.010648 cardiolipin (tetraoctadecanoyl, n-C18:0) + 0.010648 cardiolipin (14-methyl-hexadecanoyl, anteiso-C17) + 0.010648 cardiolipin (15-methyl-hexadecanoyl, iso-C17) + 0.0030965 CoA + 0.0030965 Co2+ + 0.084104 CTP + 0.0030965 Cu2+ + 0.076147 L-cysteine + 0.014097 dATP + 0.017942 dCTP + 0.017942 dGTP + DNA replication + 0.014097 dTTP + 0.0030965 FAD + 0.0030965 Fe2+ + 0.0030965 Fe3+ + 0.21909 L-glutamine + 0.21909 L-glutamate + 0.50987 Glycine + 0.001806 glycerol teichoic acid (n=45), linked, unsubstituted + 0.001806 glycerol teichoic acid (n=45), linked, D-ala substituted + 0.001806 glycerol teichoic acid (n=45), linked, glucose substituted + 0.0030965 Reduced glutathione + 0.13541 GTP + 35.5403 H2O + 0.079264 L-histidine + 0.2418 L-isoleucine + 0.0030965 potassium + 0.37539 L-leucine + 0.28544 L-lysine + 0.1278 L-methionine + 0.0030965 magnesium + 0.0030965 Mn2+ + 0.0030965 Menaquinone 8 + 0.0030965 NAD+ + 0.0030965 NADP+ + 0.010648 phosphatidylethanolamine (dioctadecanoyl, n-C18:0) + 0.010648 Phosphatidylethanolamine (14-methyl-hexadecanoyl, anteiso-C17) + 0.010648 Phosphatidylethanolamine (15-methyl-hexadecanoyl, iso-C17) + 0.010648 Phosphatidylglycerol (dioctadecanoyl, n-C18:0) + 0.010648 Phosphatidylglycerol (14-methyl-hexadecanoyl, anteiso-C17) + 0.010648 Phosphatidylglycerol (15-methyl-hexadecanoyl, iso-C17) + 0.15452 L-phenylalanine + 0.0030965 Protoheme + 0.18435 L-proline + Protein biosynthesis + 0.0030965 Putrescine + 0.0030965 Pyridoxal 5-phosphate + 0.0030965 Ubiquinone-8 + 0.0030965 Riboflavin + RNA transcription + 0.17946 L-serine + 0.0030965 Siroheme + 0.0030965 sulfate + 0.0030965 Spermidine + 0.001885 minor teichoic acid (acetylgalactosamine glucose phosphate, n=30) + 0.0030965 5,6,7,8-Tetrahydrofolate + 0.0030965 Thiamine diphosphate + 0.21107 L-threonine + 0.047202 L-tryptophan + 0.12068 L-tyrosine + 0.025011 Undecaprenyl diphosphate + 0.090832 UTP + 0.35223 L-valine + 0.0030965 Zinc → 0.025011 Peptidoglycan polymer (n-1 subunits) + 40 ADP + 0.0030965 apoprotein + Produced biomass + 0.0030965 Cobinamide + 0.0030965 5,6-Dimethylbenzimidazole + 40 H+ + 39.9969 phosphate + 0.4846 Diphosphate  (cytosol)